One subsystem of SRR9275038.asm1 (Gibbons-Lab/2021_microbiome_course_data), a genome-scale metabolic model of an organism or community that the file does not name: 4 reactions and 2 genes.
The model file names no subsystems; reactions are grouped by the subsystem or pathway that their identifiers have in BiGG, VMH, KEGG or MetaCyc, so a group may be only a fragment of its pathway.

1. Alpha-glucuronidase, de-branching xylan
   H2O + Xylan (4 backbone units, 1 glcur side chain) <-> D-Glucuronate + Xylotetraose  (cytosol)

2. Exo-xylosidase
   3 H2O + Xylotetraose <-> 4 D-Xylose  (cytosol)
   Genes: k141_55_10 or k141_55_4

3. Exo-xylosidase
   2 H2O + Xylotriose <-> 3 D-Xylose  (cytosol)
   Genes: k141_55_10 or k141_55_4

4. Exo-xylosidase
   H2O + Xylobiose <-> 2 D-Xylose  (cytosol)
   Genes: k141_55_10 or k141_55_4

Genes: k141_55_10, k141_55_4

Subsystem: Xylan Metabolism